One subsystem of GCA_029023865.1 (dienerlab/2026_strain_course), a genome-scale metabolic model of an organism or community that the file does not name: 12 reactions and 4 genes.

- Phosphate + Adenosine <-> Adenine + Ribose 1-phosphate in the cytosol. Adenosine:phosphate alpha-D-ribosyltransferase (EC 2.4.2.1), encoded by CP118969_1_1590.
- Phosphate + Deoxyadenosine <-> Adenine + deoxyribose-1-phosphate in the cytosol. Deoxyadenosine:orthophosphate ribosyltransferase (EC 2.4.2.1), encoded by CP118969_1_1590.
- Phosphate + Deoxyguanosine <-> Guanine + deoxyribose-1-phosphate in the cytosol. Deoxyguanosine:orthophosphate ribosyltransferase (EC 2.4.2.1), encoded by CP118969_1_1590 or CP118969_1_995.
- Phosphate + Guanosine <-> Ribose 1-phosphate + Guanine in the cytosol. guanosine:phosphate alpha-D-ribosyltransferase (EC 2.4.2.1), encoded by CP118969_1_1590.
- Phosphate + Inosine <-> Ribose 1-phosphate + HYXN in the cytosol. inosine:phosphate alpha-D-ribosyltransferase (EC 2.4.2.1), encoded by CP118969_1_1590.
- Phosphate + Deoxyinosine <-> HYXN + deoxyribose-1-phosphate in the cytosol. Deoxyinosine:orthophosphate ribosyltransferase (EC 2.4.2.1), encoded by CP118969_1_1590 or CP118969_1_995.
- Phosphate + Deoxyuridine <-> Uracil + deoxyribose-1-phosphate in the cytosol. deoxyuridine:orthophosphate 2-deoxy-D-ribosyltransferase (EC 2.4.2.1), encoded by CP118969_1_1590 or CP118969_1_995.
- Phosphate + Nebularine <-> Ribose 1-phosphate + Purine in the cytosol. purine-nucleoside:phosphate ribosyltransferase (EC 2.4.2.1), encoded by CP118969_1_1590.
- Phosphate + N-Ribosylnicotinamide -> H+ + Ribose 1-phosphate + Nicotinamide in the cytosol. N-Ribosylnicotinamide:orthophosphate ribosyltransferase (EC 2.4.2.1), encoded by CP118969_1_1590.
- Phosphate + Nicotinate D-ribonucleoside -> H+ + Ribose 1-phosphate + Niacin in the cytosol. Nicotinate D-ribonucleoside:orthophosphate ribosyltransferase (EC 2.4.2.1), encoded by CP118969_1_1590.
- Phosphate + Xanthosine -> Ribose 1-phosphate + XAN in the cytosol. Xanthosine:orthophosphate ribosyltransferase (EC 2.4.2.1), encoded by CP118969_1_1590.
- Ribose 1,5-bisphosphate <-> 2 H+ + D-Ribulose 1,5-bisphosphate in the cytosol. ribose 1,5-bisphosphate isomerase (EC 5.3.1.29), encoded by CP118969_1_1182 or CP118969_1_258.

Genes: CP118969_1_1590, CP118969_1_995, CP118969_1_1182, CP118969_1_258

Subsystem: PWY-8440